KBase model GCF_000008325.1: Pentose phosphate pathway
Organism: Methylococcus capsulatus str. Bath
15 reactions and 17 genes.
The model file names no subsystems; reactions are grouped by the subsystem or pathway that their identifiers have in BiGG, VMH, KEGG or MetaCyc, so a group may be only a fragment of its pathway.

1. ATP:D-ribose 5-phosphotransferase, EC 2.7.1.15
   ATP + D-Ribose ⇌ ADP + H+ + ribose-5-phosphate  (cytosol)
   Genes: MCA_RS04760

2. D-ribose-5-phosphate aldose-ketose-isomerase, EC 5.3.1.6
   ribose-5-phosphate ⇌ D-Ribulose5-phosphate  (cytosol)
   Genes: rpiA or rpiB

3. D-Ribulose-5-phosphate 3-epimerase, EC 5.1.3.1
   D-Ribulose5-phosphate ⇌ D-Xylulose5-phosphate  (cytosol)
   Genes: rpe

4. D-Xylulose 5-phosphate D-glyceraldehyde-3-phosphate-lyase (adding phosphate; acetyl-phosphate-forming), EC 4.1.2.22, 4.1.2.9
   Phosphate + D-Xylulose5-phosphate → H2O + Glyceraldehyde3-phosphate + Acetylphosphate  (cytosol)
   Genes: MCA_RS07795

5. 2-dehydro-3-deoxy-D-gluconate-6-phosphate D-glyceraldehyde-3-phosphate-lyase, EC 4.1.2.-, 4.1.2.14
   2-Keto-3-deoxy-6-phosphogluconate ⇌ Pyruvate + Glyceraldehyde3-phosphate  (cytosol)
   Genes: MCA_RS00190

6. sedoheptulose-7-phosphate:D-glyceraldehyde-3-phosphate glyceronetransferase, EC 2.2.1.2
   Glyceraldehyde3-phosphate + Sedoheptulose7-phosphate ⇌ D-fructose-6-phosphate + D-Erythrose4-phosphate  (cytosol)
   Genes: MCA_RS14935

7. Sedoheptulose-7-phosphate:D-glyceraldehyde-3-phosphate glycolaldehyde transferase, EC 2.2.1.1
   Glyceraldehyde3-phosphate + Sedoheptulose7-phosphate ⇌ ribose-5-phosphate + D-Xylulose5-phosphate  (cytosol)
   Genes: tkt and tkt

8. ATP:D-ribose-5-phosphate diphosphotransferase, EC 2.7.6.1
   ATP + ribose-5-phosphate ⇌ AMP + H+ + PRPP  (cytosol)
   Genes: MCA_RS05175 and MCA_RS08445

9. D-arabino-hex-3-ulose-6-phosphate formaldehyde-lyase (D-ribulose-5-phosphate-forming), EC 4.1.2.43
   Formaldehyde + D-Ribulose5-phosphate ⇌ D-arabino-6-Phospho-hex-3-ulose  (cytosol)
   Genes: hxlA and hxlAB and hxlA

10. Deoxyribokinase, EC 2.7.1.15
   ADP + H+ + deoxyribose-5-phosphate ⇌ ATP + Thyminose  (cytosol)
   Genes: MCA_RS04760

11. beta-D-Glucose-6-phosphate:NADP+ 1-oxoreductase, EC 1.1.1.49
   NADP + beta-D-Glucose 6-phosphate ⇌ NADPH + H+ + 6-phospho-D-glucono-1-5-lactone  (cytosol)
   Genes: zwf and zwf

12. 6-Phospho-D-glucono-1,5-lactone lactonohydrolase, EC 3.1.1.31
   H2O + 6-phospho-D-glucono-1-5-lactone → H+ + 6-Phospho-D-gluconate  (cytosol)
   Genes: pgl and pgl

13. 6-Phospho-D-gluconate hydro-lyase(2-dehydro-3-deoxy-6-phospho-D-gluconate-forming), EC 4.2.1.12
   6-Phospho-D-gluconate → H2O + 2-Keto-3-deoxy-6-phosphogluconate  (cytosol)
   Genes: edd

14. 6-Phospho-D-gluconate:NADP+ 2-oxidoreductase (decarboxylating), EC 1.1.1.351, 1.1.1.44
   NADP + 6-Phospho-D-gluconate → NADPH + CO2 + D-Ribulose5-phosphate  (cytosol)
   Genes: gndA

15. D-Glucono-1,5-lactone lactonohydrolase, EC 3.1.1.17
   H2O + Gluconolactone → H+ + GLCN  (cytosol)
   Genes: MCA_RS02150